Riboflavin metabolism - Yersinia pestis PBM19
KEGG pathway ypw00740
Organism: Yersinia pestis PBM19 (Prokaryotes > Bacteria > Enterobacteria > Yersinia)
Derived from the reference map by orthology, which does not show that the pathway is active here.
Class: Metabolism > Metabolism of cofactors and vitamins

Riboflavin biosynthesis, plants and bacteria, GTP => riboflavin/FMN/FAD (module M00125, complete in this genome)
(1) GTP => 2,5-Diamino-6-(5-phospho-D-ribosylamino)pyrimidin-4(3H)-one. GTP + 4 H2O <=> Formate + 2,5-Diamino-6-(5-phospho-D-ribosylamino)pyrimidin-4(3H)-one + 2 Orthophosphate (R00425, EC 3.5.4.25). Catalysed by GTP cyclohydrolase II: ribA (CH59_3898).
(2) 2,5-Diamino-6-(5-phospho-D-ribosylamino)pyrimidin-4(3H)-one => 5-Amino-6-(5'-phosphoribosylamino)uracil. 2,5-Diamino-6-(5-phospho-D-ribosylamino)pyrimidin-4(3H)-one + H2O <=> 5-Amino-6-(5'-phosphoribosylamino)uracil + Ammonia (R03459, EC 3.5.4.26). Catalysed by diaminohydroxyphosphoribosylaminopyrimidine deaminase / 5-amino-6-(5-phosphoribosylamino)uracil reductase: ribD (CH59_2877).
(3) 5-Amino-6-(5'-phosphoribosylamino)uracil => 5-Amino-6-(5'-phospho-D-ribitylamino)uracil. 5-Amino-6-(5'-phospho-D-ribitylamino)uracil + NADP+ <=> 5-Amino-6-(5'-phosphoribosylamino)uracil + NADPH + H+ (R03458, EC 1.1.1.193). Catalysed by diaminohydroxyphosphoribosylaminopyrimidine deaminase / 5-amino-6-(5-phosphoribosylamino)uracil reductase: ribD.
(4) 5-Amino-6-(5'-phospho-D-ribitylamino)uracil => 5-Amino-6-(1-D-ribitylamino)uracil. 5-Amino-6-(5'-phospho-D-ribitylamino)uracil + H2O <=> 5-Amino-6-(1-D-ribitylamino)uracil + Orthophosphate (R07280, EC 3.1.3.104). Catalysed by FMN hydrolase / 5-amino-6-(5-phospho-D-ribitylamino)uracil phosphatase: CH59_1777.
(5) New starting compound: D-Ribulose 5-phosphate => L-3,4-Dihydroxybutan-2-one 4-phosphate. D-Ribulose 5-phosphate <=> L-3,4-Dihydroxybutan-2-one 4-phosphate + Formate (R07281, EC 4.1.99.12). Catalysed by 3,4-dihydroxy 2-butanone 4-phosphate synthase: ribB (CH59_1206).
(6) 5-Amino-6-(1-D-ribitylamino)uracil + L-3,4-Dihydroxybutan-2-one 4-phosphate => 6,7-Dimethyl-8-(D-ribityl)lumazine. 5-Amino-6-(1-D-ribitylamino)uracil + L-3,4-Dihydroxybutan-2-one 4-phosphate <=> 6,7-Dimethyl-8-(D-ribityl)lumazine + 2 H2O + Orthophosphate (R04457, EC 2.5.1.78). Catalysed by 6,7-dimethyl-8-ribityllumazine synthase: ribH (CH59_2878).
(7) 6,7-Dimethyl-8-(D-ribityl)lumazine => Riboflavin. 2 6,7-Dimethyl-8-(D-ribityl)lumazine <=> Riboflavin + 5-Amino-6-(1-D-ribitylamino)uracil (R00066, EC 2.5.1.9). Catalysed by riboflavin synthase: ribE (CH59_4221).
(8) Riboflavin => FMN. ATP + Riboflavin <=> ADP + FMN (R00549, EC 2.7.1.26). Catalysed by riboflavin kinase / FMN adenylyltransferase: ribF (CH59_1386).
(9) FMN => FAD. ATP + FMN <=> Diphosphate + FAD (R00161, EC 2.7.7.2). Catalysed by riboflavin kinase / FMN adenylyltransferase: ribF.

Further reactions
- FMN => Riboflavin. FMN + H2O <=> Riboflavin + Orthophosphate (R00548, EC 3.1.3.102, 3.1.3.2). Catalysed by 4-phytase / acid phosphatase: appA (CH59_189); FMN hydrolase / 5-amino-6-(5-phospho-D-ribitylamino)uracil phosphatase: CH59_1777.
- Riboflavin => Reduced riboflavin. Reduced riboflavin + NADP+ <=> Riboflavin + NADPH + H+ (R05707, EC 1.5.1.41). Catalysed by NAD(P)H-flavin reductase: fre (CH59_1702).
- FMN => Reduced FMN. Reduced FMN + NAD+ <=> FMN + NADH + H+ (R05705, EC 1.5.1.36, 1.5.1.41). Catalysed by flavin reductase (NADH): hpaC (CH59_3397); NAD(P)H-flavin reductase: fre.
- Dimethylallyl phosphate + Reduced FMN => Prenylated FMNH2. Dimethylallyl phosphate + Reduced FMN <=> Prenylated FMNH2 + Orthophosphate (R11225, EC 2.5.1.129). Catalysed by flavin prenyltransferase: CH59_3660.
- FMN => Reduced FMN. Reduced FMN + NADP+ <=> FMN + NADPH + H+ (R05706, EC 1.5.1.38). Catalysed by FMN reductase: ssuE (CH59_2378).
- Riboflavin => Reduced riboflavin. Reduced riboflavin + NAD+ <=> Riboflavin + NADH + H+ (R09750, EC 1.5.1.36, 1.5.1.41). Catalysed by flavin reductase (NADH): hpaC; NAD(P)H-flavin reductase: fre.
- FAD => FADH2. FADH2 + NAD+ <=> FAD + NADH + H+ (R09748, EC 1.5.1.36). Catalysed by flavin reductase (NADH): hpaC.
- Dimethylallyl diphosphate => Dimethylallyl phosphate. Dimethylallyl diphosphate + H2O <=> Dimethylallyl phosphate + Orthophosphate (R12896, EC 3.6.1.-). Catalysed by ADP-ribose diphosphatase: CH59_1200; phosphatase NudJ: nudJ (CH59_198).

Modules complete in this genome
- Riboflavin biosynthesis, plants and bacteria, GTP => riboflavin/FMN/FAD (M00125)
